Cardiolipin Biosynthesis CL(20:5(5Z,8Z,11Z,14Z,17Z)/18:0/18:0/22:6(4Z,7Z,10Z,13Z,16Z,19Z)) (SMP0238744)

Organism: Homo sapiens
Category: Metabolite Pathway / Metabolic

Summary:
Cardiolipin (CL) is an important component of the inner mitochondrial membrane where it constitutes about 20% of the total lipid composition. It is essential for the optimal function of numerous enzymes that are involved in mitochondrial energy metabolism (Wikipedia). Cardiolipin biosynthesis occurs mainly in the mitochondria, but there also exists an alternative synthesis route for CDP-diacylglycerol that takes place in the endoplasmic reticulum. This second route may supplement this pathway. All membrane-localized enzymes are coloured dark green in the image. First, dihydroxyacetone phosphate (or glycerone phosphate) from glycolysis is used by the cytosolic enzyme glycerol-3-phosphate dehydrogenase [NAD(+)] to synthesize sn-glycerol 3-phosphate. Second, the mitochondrial outer membrane enzyme glycerol-3-phosphate acyltransferase esterifies an acyl-group to the sn-1 position of sn-glycerol 3-phosphate to form 1-acyl-sn-glycerol 3-phosphate (lysophosphatidic acid or LPA). Third, the enzyme 1-acyl-sn-glycerol-3-phosphate acyltransferase converts LPA into phosphatidic acid (PA or 1,2-diacyl-sn-glycerol 3-phosphate) by esterifying an acyl-group to the sn-2 position of the glycerol backbone. PA is then transferred to the inner mitochondrial membrane to continue cardiolipin synthesis. Fourth, magnesium-dependent phosphatidate cytidylyltransferase catalyzes the conversion of PA into CDP-diacylglycerol. Fifth, CDP-diacylglycerol--glycerol-3-phosphate 3-phosphatidyltransferase synthesizes phosphatidylglycerophosphate (PGP). Sixth, phosphatidylglycerophosphatase and protein-tyrosine phosphatase dephosphorylates PGP to form phosphatidylglycerol (PG). Last, cardiolipin synthase catalyzes the synthesis of cardiolipin by transferring a phosphatidyl group from a second CDP-diacylglycerol to PG. It requires a divalent metal cation cofactor.

Reactions among these elements:
1. Dihydroxyacetone phosphate + NADH => Glycerol 3-phosphate + NAD; catalyst: Glycerol-3-phosphate dehydrogenase [NAD(+)], cytoplasmic (GPD1)
2. Eicosapentaenoyl-CoA + Glycerol 3-phosphate => Coenzyme A + LysoPA(20:5(5Z,8Z,11Z,14Z,17Z)/0:0); catalyst: Glycerol-3-phosphate acyltransferase (GPAM)

Proteins:
Glycerol-3-phosphate dehydrogenase [NAD(+)], cytoplasmic (GPD1, P21695); 1-Acyl-sn-glycerol-3-phosphate acyltransferase epsilon (AGPAT5, Q9NUQ2); Phosphatidate cytidylyltransferase 2 (CDS2, O95674); CDP-diacylglycerol--glycerol-3-phosphate 3-phosphatidyltransferase, mitochondrial (PGS1, Q32NB8); Phosphatidylglycerophosphatase and protein-tyrosine phosphatase 1 (PTPMT1, Q8WUK0); Cardiolipin synthase (CRLS1, Q9UJA2); Glycerol-3-phosphate acyltransferase

Genes in the diagram:
GPAM

Metabolites:
CDP-DG(18:0/22:6(4Z,7Z,10Z,13Z,16Z,19Z)); Coenzyme A; Cytidine monophosphate; Cytidine triphosphate; Dihydroxyacetone phosphate; Eicosapentaenoyl-CoA; Glycerol 3-phosphate; Hydrogen Ion; LysoPA(20:5(5Z,8Z,11Z,14Z,17Z)/0:0); NAD; NADH; PA(20:5(5Z,8Z,11Z,14Z,17Z)/18:0); PG(16:0/16:0); Phosphate; Pyrophosphate; Stearoyl-CoA; Water

References:
PMID 16678169, PMID 21173190, PMID 22409430, PMID 18238778, PMID 16460752, PMID 24549054, PMID 7772607, PMID 14702039, PMID 17974005